One subsystem of Penicillium nalgiovense (RamanLab/Metabolic-Modelling-of-the-ISS-Microbiome), a genome-scale metabolic model of Penicillium nalgiovense: 9 reactions and 7 genes.
The model file names no subsystems; reactions are grouped by the subsystem or pathway that their identifiers have in BiGG, VMH, KEGG or MetaCyc, so a group may be only a fragment of its pathway.

1. (S)-4-Amino-5-oxopentanoate 4,5-aminomutase, EC 5.4.3.8
   L-Glutamate1-semialdehyde -> 5-Aminolevulinate  (cytosol)
   Genes: PENNAL_c0031G10787

2. 5-aminolevulinate hydro-lyase (adding 5-aminolevulinate and cyclizing; porphobilinogen-forming), EC 4.2.1.24
   2 5-Aminolevulinate -> 2 H2O + Porphobilinogen  (cytosol)
   Genes: PENNAL_c0029G07930

3. porphobilinogen:(4-[2-carboxyethyl]-3-[carboxymethyl]pyrrol-2-yl)methyltransferase (hydrolysing), EC 2.5.1.61, 4.3.1.8
   H2O + 4 Porphobilinogen -> Hydroxymethylbilane + 4 NH3  (cytosol)
   Genes: PENNAL_c0004G08297 and PENNAL_c0083G01696

4. Hydroxymethylbilane hydro-lyase(cyclizing), EC 4.2.1.75
   Hydroxymethylbilane -> H2O + UroporphyrinogenIII  (cytosol)
   Genes: PENNAL_c0049G10333

5. Uroporphyrinogen-III carboxy-lyase, EC 4.1.1.37
   UroporphyrinogenIII -> 4 CO2 + CoproporphyrinogenIII  (cytosol)
   Genes: PENNAL_c0026G00266

6. cytochrome oxidase assembly factor COX15
   hemeO -> hemeA  (m0)
   Genes: PENNAL_c0041G05228

7. protoheme ferro-lyase (protoporphyrin-forming), EC 4.99.1.1
   2 H+ + Heme -> Protoporphyrin + Fe2+  (cytosol)

8. Protoporphyrinogen-IX:oxygen oxidoreductase, EC 1.3.3.4
   2 Protoporphyrin + 6 H2O -> 3 O2 + 2 ProtoporphyrinogenIX  (cytosol)

9. S-Adenosyl-L-methionine:uroporphyrin-III C-methyltransferase, EC 4.99.1.4
   Fe2+ + Sirohydrochlorin -> 2 H+ + Siroheme  (cytosol)

Subsystem: Porphyrin and chlorophyll metabolism